A KEGG organism pathway
Organism: Brucella inopinata (Prokaryotes > Bacteria > Alphaproteobacteria > Brucella)
Genes are placed on KEGG's reference pathway by orthology. The organism may not use every step.

Reaction sequence 1
(1) Pyruvate => (S)-2-Acetolactate. (S)-2-Acetolactate + CO2 <=> 2 Pyruvate (R00226, EC 2.2.1.6). Catalysed by acetolactate synthase I/II/III large subunit: BR141012304_11321, BR141012304_20072; acetolactate synthase I/III small subunit: ilvH (BR141012304_11322).
(2) (S)-2-Acetolactate <=> 3-Hydroxy-3-methyl-2-oxobutanoic acid (R05071, EC 1.1.1.86). Catalysed by ketol-acid reductoisomerase: ilvC (BR141012304_11328).
(3) 3-Hydroxy-3-methyl-2-oxobutanoic acid => (R)-2,3-Dihydroxy-3-methylbutanoate. (R)-2,3-Dihydroxy-3-methylbutanoate + NADP+ <=> 3-Hydroxy-3-methyl-2-oxobutanoic acid + NADPH + H+ (R04440, EC 1.1.1.86). Catalysed by ketol-acid reductoisomerase: ilvC.
  Alternative to steps 2-3: (S)-2-Acetolactate => (R)-2,3-Dihydroxy-3-methylbutanoate. (R)-2,3-Dihydroxy-3-methylbutanoate + NADP+ <=> (S)-2-Acetolactate + NADPH + H+ (R04439, EC 1.1.1.86). Catalysed by ketol-acid reductoisomerase: ilvC.
(4) (R)-2,3-Dihydroxy-3-methylbutanoate => 3-Methyl-2-oxobutanoic acid. (R)-2,3-Dihydroxy-3-methylbutanoate <=> 3-Methyl-2-oxobutanoic acid + H2O (R04441, EC 4.2.1.9). Catalysed by dihydroxy-acid dehydratase: BR141012304_10460.
(5) 3-Methyl-2-oxobutanoic acid <=> L-Valine. L-Valine + 2-Oxoglutarate <=> 3-Methyl-2-oxobutanoic acid + L-Glutamate (R01214, EC 2.6.1.42). Catalysed by branched-chain amino acid aminotransferase: BR141012304_20353.
(6) New starting compound: 2-Oxobutanoate => (S)-2-Aceto-2-hydroxybutanoate. Pyruvate + 2-Oxobutanoate <=> (S)-2-Aceto-2-hydroxybutanoate + CO2 (R08648, EC 2.2.1.6). Catalysed by acetolactate synthase I/II/III large subunit: BR141012304_11321, BR141012304_20072; acetolactate synthase I/III small subunit: ilvH.
(7) (S)-2-Aceto-2-hydroxybutanoate <=> (R)-3-Hydroxy-3-methyl-2-oxopentanoate (R05069, EC 1.1.1.86). Catalysed by ketol-acid reductoisomerase: ilvC.
(8) (R)-3-Hydroxy-3-methyl-2-oxopentanoate => (R)-2,3-Dihydroxy-3-methylpentanoate. (R)-2,3-Dihydroxy-3-methylpentanoate + NADP+ <=> (R)-3-Hydroxy-3-methyl-2-oxopentanoate + NADPH + H+ (R05068, EC 1.1.1.86). Catalysed by ketol-acid reductoisomerase: ilvC.
(9) (R)-2,3-Dihydroxy-3-methylpentanoate => (S)-3-Methyl-2-oxopentanoic acid. (R)-2,3-Dihydroxy-3-methylpentanoate <=> (S)-3-Methyl-2-oxopentanoic acid + H2O (R05070, EC 4.2.1.9). Catalysed by dihydroxy-acid dehydratase: BR141012304_10460.
(10) (S)-3-Methyl-2-oxopentanoic acid <=> L-Isoleucine. L-Isoleucine + 2-Oxoglutarate <=> (S)-3-Methyl-2-oxopentanoic acid + L-Glutamate (R02199, EC 2.6.1.42). Catalysed by branched-chain amino acid aminotransferase: BR141012304_20353.

Reaction sequence 2
(1) L-Aspartate => 4-Phospho-L-aspartate. ATP + L-Aspartate <=> ADP + 4-Phospho-L-aspartate (R00480, EC 2.7.2.4). Catalysed by aspartate kinase: BR141012304_10845.
(2) 4-Phospho-L-aspartate => L-Aspartate 4-semialdehyde. L-Aspartate 4-semialdehyde + Orthophosphate + NADP+ <=> 4-Phospho-L-aspartate + NADPH + H+ (R02291, EC 1.2.1.11). Catalysed by aspartate-semialdehyde dehydrogenase: asd (BR141012304_20131).
(3) L-Aspartate 4-semialdehyde => (2S,4S)-4-Hydroxy-2,3,4,5-tetrahydrodipicolinate. L-Aspartate 4-semialdehyde + Pyruvate <=> (2S,4S)-4-Hydroxy-2,3,4,5-tetrahydrodipicolinate + H2O (R10147, EC 4.3.3.7). Catalysed by 4-hydroxy-tetrahydrodipicolinate synthase: BR141012304_11997, BR141012304_20241.
(4) (2S,4S)-4-Hydroxy-2,3,4,5-tetrahydrodipicolinate => 2,3,4,5-Tetrahydrodipicolinate. 2,3,4,5-Tetrahydrodipicolinate + NAD+ + H2O <=> (2S,4S)-4-Hydroxy-2,3,4,5-tetrahydrodipicolinate + NADH + H+ (R04198, EC 1.17.1.8). Catalysed by 4-hydroxy-tetrahydrodipicolinate reductase: dapB (BR141012304_20827). Alternatively: 2,3,4,5-Tetrahydrodipicolinate + NADP+ + H2O <=> (2S,4S)-4-Hydroxy-2,3,4,5-tetrahydrodipicolinate + NADPH + H+ (R04199, EC 1.17.1.8). Catalysed by 4-hydroxy-tetrahydrodipicolinate reductase: dapB.
(5) 2,3,4,5-Tetrahydrodipicolinate => N-Succinyl-2-L-amino-6-oxoheptanedioate. Succinyl-CoA + 2,3,4,5-Tetrahydrodipicolinate + H2O <=> CoA + N-Succinyl-2-L-amino-6-oxoheptanedioate (R04365, EC 2.3.1.117). Catalysed by 2,3,4,5-tetrahydropyridine-2,6-dicarboxylate N-succinyltransferase: dapD (BR141012304_20807).
(6) N-Succinyl-2-L-amino-6-oxoheptanedioate => N-Succinyl-LL-2,6-diaminoheptanedioate. N-Succinyl-LL-2,6-diaminoheptanedioate + 2-Oxoglutarate <=> N-Succinyl-2-L-amino-6-oxoheptanedioate + L-Glutamate (R04475, EC 2.6.1.17). Catalysed by acetylornithine/N-succinyldiaminopimelate aminotransferase: BR141012304_10244, BR141012304_20777.
(7) N-Succinyl-LL-2,6-diaminoheptanedioate => LL-2,6-Diaminoheptanedioate. N-Succinyl-LL-2,6-diaminoheptanedioate + H2O <=> Succinate + LL-2,6-Diaminoheptanedioate (R02734, EC 3.5.1.18). Catalysed by succinyl-diaminopimelate desuccinylase: BR141012304_20809.
(8) LL-2,6-Diaminoheptanedioate <=> meso-2,6-Diaminoheptanedioate (R02735, EC 5.1.1.7). Catalysed by diaminopimelate epimerase: dapF (BR141012304_10794).
(9) meso-2,6-Diaminoheptanedioate => L-Lysine. meso-2,6-Diaminoheptanedioate <=> L-Lysine + CO2 (R00451, EC 4.1.1.20). Catalysed by diaminopimelate decarboxylase: BR141012304_10734.

Reaction sequence 3
(1) 5-Phospho-alpha-D-ribose 1-diphosphate => 1-(5-Phospho-D-ribosyl)-ATP. 1-(5-Phospho-D-ribosyl)-ATP + Diphosphate <=> ATP + 5-Phospho-alpha-D-ribose 1-diphosphate (R01071, EC 2.4.2.17). Catalysed by ATP phosphoribosyltransferase: hisG (BR141012304_20760); ATP phosphoribosyltransferase regulatory subunit: hisZ (BR141012304_20761).
(2) 1-(5-Phospho-D-ribosyl)-ATP => Phosphoribosyl-AMP. 1-(5-Phospho-D-ribosyl)-ATP + H2O <=> Phosphoribosyl-AMP + Diphosphate (R04035, EC 3.6.1.31). Catalysed by phosphoribosyl-ATP pyrophosphohydrolase: hisE (BR141012304_10651).
(3) Phosphoribosyl-AMP => 5-(5-Phospho-D-ribosylaminoformimino)-1-(5-phosphoribosyl)-imidazole-4-carboxamide. Phosphoribosyl-AMP + H2O <=> 5-(5-Phospho-D-ribosylaminoformimino)-1-(5-phosphoribosyl)-imidazole-4-carboxamide (R04037, EC 3.5.4.19). Catalysed by phosphoribosyl-AMP cyclohydrolase: hisI (BR141012304_11680).
(4) 5-(5-Phospho-D-ribosylaminoformimino)-1-(5-phosphoribosyl)-imidazole-4-carboxamide <=> N-(5'-Phospho-D-1'-ribulosylformimino)-5-amino-1-(5''-phospho-D-ribosyl)-4-imidazolecarboxamide (R04640, EC 5.3.1.16). Catalysed by phosphoribosylformimino-5-aminoimidazole carboxamide ribotide isomerase: BR141012304_10653.
(5) N-(5'-Phospho-D-1'-ribulosylformimino)-5-amino-1-(5''-phospho-D-ribosyl)-4-imidazolecarboxamide => D-erythro-1-(Imidazol-4-yl)glycerol 3-phosphate. N-(5'-Phospho-D-1'-ribulosylformimino)-5-amino-1-(5''-phospho-D-ribosyl)-4-imidazolecarboxamide + L-Glutamine <=> D-erythro-1-(Imidazol-4-yl)glycerol 3-phosphate + 1-(5'-Phosphoribosyl)-5-amino-4-imidazolecarboxamide + L-Glutamate (R04558, EC 4.3.2.10). Catalysed by imidazole glycerol-phosphate synthase subunit HisF: hisF (BR141012304_10652); imidazole glycerol-phosphate synthase subunit HisH: hisH (BR141012304_10654).
(6) D-erythro-1-(Imidazol-4-yl)glycerol 3-phosphate => 3-(Imidazol-4-yl)-2-oxopropyl phosphate. D-erythro-1-(Imidazol-4-yl)glycerol 3-phosphate <=> 3-(Imidazol-4-yl)-2-oxopropyl phosphate + H2O (R03457, EC 4.2.1.19). Catalysed by imidazoleglycerol-phosphate dehydratase: hisB (BR141012304_10656).
(7) 3-(Imidazol-4-yl)-2-oxopropyl phosphate => L-Histidinol phosphate. L-Histidinol phosphate + 2-Oxoglutarate <=> 3-(Imidazol-4-yl)-2-oxopropyl phosphate + L-Glutamate (R03243, EC 2.6.1.9). Catalysed by histidinol-phosphate aminotransferase: BR141012304_10730, BR141012304_12006.
(8) L-Histidinol phosphate => L-Histidinol. L-Histidinol phosphate + H2O <=> L-Histidinol + Orthophosphate (R03013, EC 3.1.3.15). Catalysed by histidinol-phosphatase: BR141012304_21090.
(9) L-Histidinol => L-Histidinal. L-Histidinol + NAD+ <=> L-Histidinal + NADH + H+ (R03012, EC 1.1.1.23). Catalysed by histidinol dehydrogenase: hisD (BR141012304_10289).
(10) L-Histidinal => L-Histidine. L-Histidinal + H2O + NAD+ <=> L-Histidine + NADH + H+ (R01163, EC 1.1.1.23). Catalysed by histidinol dehydrogenase: hisD.

Reaction sequence 4
(1) Phosphoenolpyruvate + D-Erythrose 4-phosphate => 2-Dehydro-3-deoxy-D-arabino-heptonate 7-phosphate. Phosphoenolpyruvate + D-Erythrose 4-phosphate + H2O <=> 2-Dehydro-3-deoxy-D-arabino-heptonate 7-phosphate + Orthophosphate (R01826, EC 2.5.1.54). Catalysed by 3-deoxy-7-phosphoheptulonate synthase: dhs (BR141012304_11618).
(2) 2-Dehydro-3-deoxy-D-arabino-heptonate 7-phosphate => 3-Dehydroquinate. 2-Dehydro-3-deoxy-D-arabino-heptonate 7-phosphate <=> 3-Dehydroquinate + Orthophosphate (R03083, EC 4.2.3.4). Catalysed by 3-dehydroquinate synthase: aroB (BR141012304_10701).
(3) 3-Dehydroquinate => 3-Dehydroshikimate. 3-Dehydroquinate <=> 3-Dehydroshikimate + H2O (R03084, EC 4.2.1.10). Catalysed by 3-dehydroquinate dehydratase II: aroQ (BR141012304_11751).
(4) 3-Dehydroshikimate => Shikimate. Shikimate + NADP+ <=> 3-Dehydroshikimate + NADPH + H+ (R02413, EC 1.1.1.25). Catalysed by shikimate dehydrogenase: BR141012304_10667.
(5) Shikimate => Shikimate 3-phosphate. ATP + Shikimate <=> ADP + Shikimate 3-phosphate (R02412, EC 2.7.1.71). Catalysed by shikimate kinase: aroK (BR141012304_10700).
(6) Shikimate 3-phosphate => 5-O-(1-Carboxyvinyl)-3-phosphoshikimate. Phosphoenolpyruvate + Shikimate 3-phosphate <=> Orthophosphate + 5-O-(1-Carboxyvinyl)-3-phosphoshikimate (R03460, EC 2.5.1.19). Catalysed by 3-phosphoshikimate 1-carboxyvinyltransferase: aroA (BR141012304_10535).
(7) 5-O-(1-Carboxyvinyl)-3-phosphoshikimate => Chorismate. 5-O-(1-Carboxyvinyl)-3-phosphoshikimate <=> Chorismate + Orthophosphate (R01714, EC 4.2.3.5). Catalysed by chorismate synthase: aroC (BR141012304_10133).

Reaction sequence 5
(1) Chorismate => Anthranilate. Chorismate + Ammonia <=> Anthranilate + Pyruvate + H2O (R00985, EC 4.1.3.27). Catalysed by anthranilate synthase: BR141012304_11147. Alternatively: Chorismate + L-Glutamine <=> Anthranilate + Pyruvate + L-Glutamate (R00986, EC 4.1.3.27). Catalysed by anthranilate synthase: BR141012304_11147.
(2) Anthranilate => N-(5-Phospho-D-ribosyl)anthranilate. N-(5-Phospho-D-ribosyl)anthranilate + Diphosphate <=> Anthranilate + 5-Phospho-alpha-D-ribose 1-diphosphate (R01073, EC 2.4.2.18). Catalysed by anthranilate phosphoribosyltransferase: trpD (BR141012304_11546).
(3) N-(5-Phospho-D-ribosyl)anthranilate <=> 1-(2-Carboxyphenylamino)-1-deoxy-D-ribulose 5-phosphate (R03509, EC 5.3.1.24). Catalysed by phosphoribosylanthranilate isomerase: trpF (BR141012304_10630).
(4) 1-(2-Carboxyphenylamino)-1-deoxy-D-ribulose 5-phosphate => Indoleglycerol phosphate. 1-(2-Carboxyphenylamino)-1-deoxy-D-ribulose 5-phosphate <=> Indoleglycerol phosphate + CO2 + H2O (R03508, EC 4.1.1.48). Catalysed by indole-3-glycerol phosphate synthase: trpC (BR141012304_11545).
(5) Indoleglycerol phosphate => L-Tryptophan. L-Serine + Indoleglycerol phosphate <=> L-Tryptophan + D-Glyceraldehyde 3-phosphate + H2O (R02722, EC 4.2.1.20). Catalysed by tryptophan synthase alpha chain: trpA (BR141012304_10633); tryptophan synthase beta chain: trpB (BR141012304_10631).

Reaction sequence 6
(1) Glycerone phosphate <=> D-Glyceraldehyde 3-phosphate. D-Glyceraldehyde 3-phosphate <=> Glycerone phosphate (R01015, EC 5.3.1.1). Catalysed by triosephosphate isomerase (TIM): BR141012304_11548.
(2) D-Glyceraldehyde 3-phosphate <=> 3-Phospho-D-glyceroyl phosphate. D-Glyceraldehyde 3-phosphate + Orthophosphate + NAD+ <=> 3-Phospho-D-glyceroyl phosphate + NADH + H+ (R01061, EC 1.2.1.12). Catalysed by glyceraldehyde 3-phosphate dehydrogenase (phosphorylating): gap (BR141012304_10975).
(3) 3-Phospho-D-glyceroyl phosphate <=> 3-Phospho-D-glycerate. ATP + 3-Phospho-D-glycerate <=> ADP + 3-Phospho-D-glyceroyl phosphate (R01512, EC 2.7.2.3). Catalysed by phosphoglycerate kinase: pgk (BR141012304_10974).
(4) 3-Phospho-D-glycerate <=> 2-Phospho-D-glycerate. 2-Phospho-D-glycerate <=> 3-Phospho-D-glycerate (R01518, EC 5.4.2.11). Catalysed by 2,3-bisphosphoglycerate-dependent phosphoglycerate mutase: gpm (BR141012304_20828).
(5) 2-Phospho-D-glycerate <=> Phosphoenolpyruvate. 2-Phospho-D-glycerate <=> Phosphoenolpyruvate + H2O (R00658, EC 4.2.1.11). Catalysed by enolase 1/2/3: eno (BR141012304_11553).
(6) Phosphoenolpyruvate => Pyruvate. ATP + Pyruvate <=> ADP + Phosphoenolpyruvate (R00200, EC 2.7.1.40). Catalysed by pyruvate kinase: pyk (BR141012304_10958).

Reaction sequence 7
(1) L-Aspartate => 4-Phospho-L-aspartate. Reaction R00480 (BR141012304_10845), as in step 1 of reaction sequence 2.
(2) 4-Phospho-L-aspartate => L-Aspartate 4-semialdehyde. Reaction R02291 (asd), as in step 2 of reaction sequence 2.
(3) L-Aspartate 4-semialdehyde => L-Homoserine. L-Homoserine + NAD+ <=> L-Aspartate 4-semialdehyde + NADH + H+ (R01773, EC 1.1.1.3). Catalysed by homoserine dehydrogenase: hom (BR141012304_11424). Alternatively: L-Homoserine + NADP+ <=> L-Aspartate 4-semialdehyde + NADPH + H+ (R01775, EC 1.1.1.3). Catalysed by homoserine dehydrogenase: hom.
(4) L-Homoserine => O-Phospho-L-homoserine. ATP + L-Homoserine <=> ADP + O-Phospho-L-homoserine (R01771, EC 2.7.1.39). Catalysed by homoserine kinase type II: BR141012304_10087.
(5) O-Phospho-L-homoserine => L-Threonine. O-Phospho-L-homoserine + H2O <=> L-Threonine + Orthophosphate (R01466, EC 4.2.3.1). Catalysed by threonine synthase: thrC (BR141012304_10079).

Reaction sequence 8
(1) L-Glutamate => N-Acetyl-L-glutamate. Acetyl-CoA + L-Glutamate <=> CoA + N-Acetyl-L-glutamate (R00259, EC 2.3.1.1). Catalysed by glutamate N-acetyltransferase / amino-acid N-acetyltransferase: argJ (BR141012304_10784).
(2) N-Acetyl-L-glutamate => N-Acetyl-L-glutamate 5-phosphate. ATP + N-Acetyl-L-glutamate <=> ADP + N-Acetyl-L-glutamate 5-phosphate (R02649, EC 2.7.2.8). Catalysed by acetylglutamate kinase: argB (BR141012304_20804).
(3) N-Acetyl-L-glutamate 5-phosphate => N-Acetyl-L-glutamate 5-semialdehyde. N-Acetyl-L-glutamate 5-semialdehyde + Orthophosphate + NADP+ <=> N-Acetyl-L-glutamate 5-phosphate + NADPH + H+ (R03443, EC 1.2.1.38). Catalysed by N-acetyl-gamma-glutamyl-phosphate reductase: argC (BR141012304_11862).
(4) N-Acetyl-L-glutamate 5-semialdehyde => N-Acetylornithine. N-Acetylornithine + 2-Oxoglutarate <=> N-Acetyl-L-glutamate 5-semialdehyde + L-Glutamate (R02283, EC 2.6.1.11). Catalysed by acetylornithine/N-succinyldiaminopimelate aminotransferase: BR141012304_10244, BR141012304_20777.
(5) N-Acetylornithine => L-Ornithine. N-Acetylornithine + L-Glutamate <=> L-Ornithine + N-Acetyl-L-glutamate (R02282, EC 2.3.1.35). Catalysed by glutamate N-acetyltransferase / amino-acid N-acetyltransferase: argJ.

Reaction sequence 9
(1) D-Fructose 6-phosphate + D-Glyceraldehyde 3-phosphate <=> D-Erythrose 4-phosphate + D-Xylulose 5-phosphate (R01067, EC 2.2.1.1). Catalysed by transketolase: tkt (BR141012304_10976).
(2) D-Erythrose 4-phosphate + D-Fructose 6-phosphate <=> Sedoheptulose 7-phosphate + D-Glyceraldehyde 3-phosphate. Sedoheptulose 7-phosphate + D-Glyceraldehyde 3-phosphate <=> D-Erythrose 4-phosphate + D-Fructose 6-phosphate (R08575, EC 2.2.1.2). Catalysed by transaldolase: BR141012304_10911.
(3) Sedoheptulose 7-phosphate + D-Glyceraldehyde 3-phosphate <=> D-Ribose 5-phosphate + D-Xylulose 5-phosphate (R01641, EC 2.2.1.1). Catalysed by transketolase: tkt.
(4) D-Xylulose 5-phosphate <=> D-Ribulose 5-phosphate. D-Ribulose 5-phosphate <=> D-Xylulose 5-phosphate (R01529, EC 5.1.3.1). Catalysed by ribulose-phosphate 3-epimerase: rpe (BR141012304_11808).
(5) D-Ribulose 5-phosphate <=> D-Ribose 5-phosphate. D-Ribose 5-phosphate <=> D-Ribulose 5-phosphate (R01056, EC 5.3.1.6). Catalysed by ribose 5-phosphate isomerase A: rpiA (BR141012304_11615).

Reaction sequence 10
(1) 3-Phospho-D-glycerate <=> 3-Phosphonooxypyruvate. 3-Phospho-D-glycerate + NAD+ <=> 3-Phosphonooxypyruvate + NADH + H+ (R01513, EC 1.1.1.95). Catalysed by D-3-phosphoglycerate dehydrogenase / 2-oxoglutarate reductase: BR141012304_11013, BR141012304_20288.
(2) 3-Phosphonooxypyruvate <=> O-Phospho-L-serine. O-Phospho-L-serine + 2-Oxoglutarate <=> 3-Phosphonooxypyruvate + L-Glutamate (R04173, EC 2.6.1.52). Catalysed by phosphoserine aminotransferase: serC (BR141012304_11012).
(3) O-Phospho-L-serine => L-Serine. O-Phospho-L-serine + H2O <=> L-Serine + Orthophosphate (R00582, EC 3.1.3.3). Catalysed by phosphoserine phosphatase: serB (BR141012304_11319).

Reaction sequence 11
(1) Oxaloacetate + Acetyl-CoA => Citrate. Citrate + CoA <=> Acetyl-CoA + H2O + Oxaloacetate (R00351, EC 2.3.3.1). Catalysed by citrate synthase: gltA (BR141012304_11539).
(2) Citrate => Isocitrate. Citrate <=> cis-Aconitate + H2O (R01325, EC 4.2.1.3). Catalysed by aconitate hydratase A / 2-methylisocitrate dehydratase: acnA (BR141012304_10467). Then: Isocitrate <=> cis-Aconitate + H2O (R01900, EC 4.2.1.3). Catalysed by aconitate hydratase A / 2-methylisocitrate dehydratase: acnA. Alternatively: Citrate <=> Isocitrate (R01324, EC 4.2.1.3). Catalysed by aconitate hydratase A / 2-methylisocitrate dehydratase: acnA.
(3) Isocitrate => 2-Oxoglutarate. Isocitrate + NADP+ <=> Oxalosuccinate + NADPH + H+ (R01899, EC 1.1.1.42). Catalysed by isocitrate dehydrogenase: BR141012304_11493. Then: Oxalosuccinate <=> 2-Oxoglutarate + CO2 (R00268, EC 1.1.1.42). Catalysed by isocitrate dehydrogenase: BR141012304_11493. Alternatively: Isocitrate + NADP+ <=> 2-Oxoglutarate + CO2 + NADPH + H+ (R00267, EC 1.1.1.42). Catalysed by isocitrate dehydrogenase: BR141012304_11493.

Reaction sequence 12
(1) L-Glutamate => L-Glutamyl 5-phosphate. ATP + L-Glutamate <=> ADP + L-Glutamyl 5-phosphate (R00239, EC 2.7.2.11). Catalysed by glutamate 5-kinase: proB (BR141012304_10874).
(2) L-Glutamyl 5-phosphate => L-Glutamate 5-semialdehyde. L-Glutamate 5-semialdehyde + Orthophosphate + NADP+ <=> L-Glutamyl 5-phosphate + NADPH + H+ (R03313, EC 1.2.1.41). Catalysed by glutamate-5-semialdehyde dehydrogenase: proA (BR141012304_10875).
(3) L-Glutamate 5-semialdehyde => (S)-1-Pyrroline-5-carboxylate. L-Glutamate 5-semialdehyde <=> (S)-1-Pyrroline-5-carboxylate + H2O (R03314). Non-enzymatic.
(4) (S)-1-Pyrroline-5-carboxylate => L-Proline. L-Proline + NADP+ <=> (S)-1-Pyrroline-5-carboxylate + NADPH + H+ (R01251, EC 1.5.1.2). Catalysed by pyrroline-5-carboxylate reductase: proC (BR141012304_20587).

Reaction sequence 13
(1) Carbamoyl phosphate + L-Ornithine => L-Citrulline. Carbamoyl phosphate + L-Ornithine <=> Orthophosphate + L-Citrulline (R01398, EC 2.1.3.3). Catalysed by ornithine carbamoyltransferase: BR141012304_10243.
(2) L-Citrulline + L-Aspartate => N-(L-Arginino)succinate. ATP + L-Citrulline + L-Aspartate <=> AMP + Diphosphate + N-(L-Arginino)succinate (R01954, EC 6.3.4.5). Catalysed by argininosuccinate synthase: argG (BR141012304_10484).
(3) N-(L-Arginino)succinate => L-Arginine + Fumarate. N-(L-Arginino)succinate <=> Fumarate + L-Arginine (R01086, EC 4.3.2.1). Catalysed by argininosuccinate lyase: BR141012304_10736.

Reaction sequence 14
(1) L-Serine => O-Acetyl-L-serine. L-Serine + Acetyl-CoA <=> O-Acetyl-L-serine + CoA (R00586, EC 2.3.1.30). Catalysed by serine O-acetyltransferase: cysE (BR141012304_11433).
(2) O-Acetyl-L-serine + Hydrogen sulfide => L-Cysteine. O-Acetyl-L-serine + Hydrogen sulfide <=> L-Cysteine + Acetate (R00897, EC 2.5.1.47). Catalysed by cysteine synthase: cysK (BR141012304_10749), BR141012304_11658.

Reaction sequence 15 (genes listed for only part of it)
(1) L-Aspartate => 4-Phospho-L-aspartate. Reaction R00480 (BR141012304_10845), as in step 1 of reaction sequence 2.
(2) 4-Phospho-L-aspartate => L-Aspartate 4-semialdehyde. Reaction R02291 (asd), as in step 2 of reaction sequence 2.
(3) L-Aspartate 4-semialdehyde => L-Homoserine. Reaction R01773 (hom), as in step 3 of reaction sequence 7. Alternatively: Reaction R01775 (hom), as in step 3 of reaction sequence 7.
(4) L-Homoserine => O-Succinyl-L-homoserine. Succinyl-CoA + L-Homoserine <=> CoA + O-Succinyl-L-homoserine (R01777, EC 2.3.1.46). Catalysed by homoserine O-succinyltransferase/O-acetyltransferase: metA (BR141012304_20314).
(5) O-Succinyl-L-homoserine => L-Cystathionine. Reaction R03260. No gene is listed for this step.
(6) From the product of step 3: L-Homoserine => O-Phospho-L-homoserine. Reaction R01771 (BR141012304_10087), as in step 4 of reaction sequence 7.
(7) O-Phospho-L-homoserine => L-Cystathionine. Reaction R13363. No gene is listed for this step.
(8) L-Cystathionine => L-Homocysteine. L-Cystathionine + H2O <=> L-Homocysteine + Ammonia + Pyruvate (R01286, EC 4.4.1.13). Catalysed by cysteine-S-conjugate beta-lyase: BR141012304_11906.
(9) L-Homocysteine => L-Methionine. 5-Methyltetrahydrofolate + L-Homocysteine <=> Tetrahydrofolate + L-Methionine (R00946, EC 2.1.1.13). Catalysed by 5-methyltetrahydrofolate--homocysteine methyltransferase: metH (BR141012304_10381).

Reaction sequence 16
(1) Chorismate <=> Prephenate (R01715, EC 5.4.99.5). Catalysed by chorismate mutase: BR141012304_10893.
(2) Prephenate => Phenylpyruvate. Prephenate <=> Phenylpyruvate + H2O + CO2 (R01373, EC 4.2.1.51). Catalysed by prephenate dehydratase: pheA (BR141012304_10523).
(3) Phenylpyruvate => L-Phenylalanine. L-Phenylalanine + 2-Oxoglutarate <=> Phenylpyruvate + L-Glutamate (R00694, EC 2.6.1.1, 2.6.1.9). Catalysed by aspartate aminotransferase: BR141012304_11211; histidinol-phosphate aminotransferase: BR141012304_10730, BR141012304_12006.

Reaction sequence 17 (genes listed for only part of it)
(1) Pyruvate => (R)-2-Methylmalate. Reaction R07399. No gene is listed for this step.
(2) (R)-2-Methylmalate => 2-Methylmaleate. (R)-2-Methylmalate <=> 2-Methylmaleate + H2O (R03896, EC 4.2.1.35). Catalysed by 3-isopropylmalate/(R)-2-methylmalate dehydratase large subunit: BR141012304_10812; 3-isopropylmalate/(R)-2-methylmalate dehydratase small subunit: leuD (BR141012304_20135).
(3) 2-Methylmaleate => D-erythro-3-Methylmalate. 2-Methylmaleate + H2O <=> D-erythro-3-Methylmalate (R03898, EC 4.2.1.35). Catalysed by 3-isopropylmalate/(R)-2-methylmalate dehydratase large subunit: BR141012304_10812; 3-isopropylmalate/(R)-2-methylmalate dehydratase small subunit: leuD.
(4) D-erythro-3-Methylmalate => 2-Oxobutanoate. 2-Oxobutanoate + CO2 + NADH + H+ <=> D-erythro-3-Methylmalate + NAD+ (R00994, EC 1.1.1.85). Catalysed by 3-isopropylmalate dehydrogenase: leuB (BR141012304_20128).

Further reactions
  L-Threonine => 2-Oxobutanoate. L-Threonine <=> 2-Oxobutanoate + Ammonia (R00996, EC 4.3.1.19). Catalysed by threonine dehydratase: BR141012304_10760, BR141012304_11656.
  L-Methionine => S-Adenosyl-L-methionine. Orthophosphate + Diphosphate + S-Adenosyl-L-methionine <=> ATP + L-Methionine + H2O (R00177, EC 2.5.1.6). Catalysed by S-adenosylmethionine synthetase: metK (BR141012304_10586).
  S-Adenosyl-L-homocysteine => S-Ribosyl-L-homocysteine. S-Adenosyl-L-homocysteine + H2O <=> S-Ribosyl-L-homocysteine + Adenine (R00194, EC 3.2.2.9). Catalysed by adenosylhomocysteine nucleosidase: BR141012304_20213.
  L-Arginine => L-Ornithine + Urea. L-Arginine + H2O <=> L-Ornithine + Urea (R00551, EC 3.5.3.1). Catalysed by arginase: BR141012304_20119.
  D-Fructose 1,6-bisphosphate <=> D-Glyceraldehyde 3-phosphate. D-Fructose 1,6-bisphosphate <=> Glycerone phosphate + D-Glyceraldehyde 3-phosphate (R01068, EC 4.1.2.13). Catalysed by fructose-bisphosphate aldolase, class II: fbaA (BR141012304_20145).
  Prephenate => 3-(4-Hydroxyphenyl)pyruvate. Prephenate + NAD+ <=> 3-(4-Hydroxyphenyl)pyruvate + CO2 + NADH + H+ (R01728, EC 1.3.1.12). Catalysed by cyclohexadieny/prephenate dehydrogenase: tyrC (BR141012304_10729).
  3-(4-Hydroxyphenyl)pyruvate => L-Tyrosine. L-Tyrosine + 2-Oxoglutarate <=> 3-(4-Hydroxyphenyl)pyruvate + L-Glutamate (R00734, EC 2.6.1.1, 2.6.1.9). Catalysed by aspartate aminotransferase: BR141012304_11211; histidinol-phosphate aminotransferase: BR141012304_10730, BR141012304_12006.
  L-Arogenate => L-Tyrosine. L-Arogenate + NAD+ <=> L-Tyrosine + CO2 + NADH + H+ (R00732, EC 1.3.1.43). Catalysed by cyclohexadieny/prephenate dehydrogenase: tyrC.
  L-Arogenate => L-Phenylalanine. L-Arogenate <=> L-Phenylalanine + H2O + CO2 (R00691, EC 4.2.1.51). Catalysed by prephenate dehydratase: pheA.
  D-Ribose 5-phosphate => 5-Phospho-alpha-D-ribose 1-diphosphate. ATP + D-Ribose 5-phosphate <=> AMP + 5-Phospho-alpha-D-ribose 1-diphosphate (R01049, EC 2.7.6.1). Catalysed by ribose-phosphate pyrophosphokinase: prsA (BR141012304_11180).
  Pyruvate => Oxaloacetate. ATP + Pyruvate + HCO3- <=> ADP + Orthophosphate + Oxaloacetate (R00344, EC 6.4.1.1). Catalysed by pyruvate carboxylase: BR141012304_10930.
  3-Methyl-2-oxobutanoic acid => alpha-Isopropylmalate. alpha-Isopropylmalate + CoA <=> Acetyl-CoA + 3-Methyl-2-oxobutanoic acid + H2O (R01213, EC 2.3.3.13). Catalysed by 2-isopropylmalate synthase: leuA (BR141012304_11149), BR141012304_11967.
  alpha-Isopropylmalate => (2R,3S)-3-Isopropylmalate. (2R,3S)-3-Isopropylmalate <=> alpha-Isopropylmalate (R10170, EC 4.2.1.33). Catalysed by 3-isopropylmalate/(R)-2-methylmalate dehydratase large subunit: BR141012304_10812; 3-isopropylmalate/(R)-2-methylmalate dehydratase small subunit: leuD.
  (2R,3S)-3-Isopropylmalate => 4-Methyl-2-oxopentanoate. (2R,3S)-3-Isopropylmalate + NAD+ <=> 4-Methyl-2-oxopentanoate + CO2 + NADH + H+ (R10052, EC 1.1.1.85). Catalysed by 3-isopropylmalate dehydrogenase: leuB.
  L-Aspartate <=> Oxaloacetate. L-Aspartate + 2-Oxoglutarate <=> Oxaloacetate + L-Glutamate (R00355, EC 2.6.1.1). Catalysed by aspartate aminotransferase: BR141012304_11211.
  L-Glutamate => L-Glutamine. ATP + L-Glutamate + Ammonia <=> ADP + Orthophosphate + L-Glutamine (R00253, EC 6.3.1.2). Catalysed by glutamine synthetase: BR141012304_11610, BR141012304_20544, BR141012304_20573.
  L-Glutamine => L-Glutamate. 2 L-Glutamate + NADP+ <=> L-Glutamine + 2-Oxoglutarate + NADPH + H+ (R00114, EC 1.4.1.13). Catalysed by glutamate synthase (NADPH) large chain: gltB (BR141012304_21095); glutamate synthase (NADPH) small chain: gltD (BR141012304_21096).
  L-Threonine <=> Glycine. L-Threonine <=> Glycine + Acetaldehyde (R00751, EC 4.1.2.48). Catalysed by threonine aldolase: BR141012304_21094.
  Glycine <=> L-Serine. 5,10-Methylenetetrahydrofolate + Glycine + H2O <=> Tetrahydrofolate + L-Serine (R00945, EC 2.1.2.1). Catalysed by glycine hydroxymethyltransferase: glyA (BR141012304_11885).
  L-Serine => Pyruvate. L-Serine <=> Pyruvate + Ammonia (R00220, EC 4.3.1.17, 4.3.1.19). Catalysed by L-serine dehydratase: sda (BR141012304_11514); threonine dehydratase: BR141012304_10760, BR141012304_11656.
  L-Ornithine => L-Proline. L-Ornithine <=> L-Proline + Ammonia (R00671, EC 4.3.1.12). Catalysed by ornithine cyclodeaminase: arcB (BR141012304_20120).
  (S)-1-Pyrroline-5-carboxylate => L-Proline. L-Proline + NAD+ <=> (S)-1-Pyrroline-5-carboxylate + NADH + H+ (R01248, EC 1.5.1.2). Catalysed by pyrroline-5-carboxylate reductase: proC.
  O-Phospho-L-serine => L-Cysteine. O-Phospho-L-serine + Hydrogen sulfide <=> L-Cysteine + Orthophosphate (R07274, EC 2.5.1.47). Catalysed by cysteine synthase: cysK, BR141012304_11658.
  L-Histidinol => L-Histidine. L-Histidinol + 2 NAD+ + H2O <=> L-Histidine + 2 NADH + 2 H+ (R01158, EC 1.1.1.23). Catalysed by histidinol dehydrogenase: hisD.
  L-Leucine <=> 4-Methyl-2-oxopentanoate. L-Leucine + 2-Oxoglutarate <=> 4-Methyl-2-oxopentanoate + L-Glutamate (R01090, EC 2.6.1.42). Catalysed by branched-chain amino acid aminotransferase: BR141012304_20353.

Name of this pathway: Biosynthesis of amino acids - Brucella inopinata
KEGG pathway bio01230
Class: Pathway map

This map presents a modular architecture of the biosynthesis pathways of twenty amino acids, which may be viewed as consisting of the core part and its extensions. The core part is the KEGG module for conversion of three-carbon compounds from glyceraldehyde-3P to pyruvate, together with the pathways around serine and glycine. This KEGG module is the most conserved one in the KEGG MODULE database and is found in almost all the completely sequenced genomes. The extensions are the pathways containing the reaction modules RM001, RM033, RM032, and RM002 for biosynthesis of branched-chain amino acids (left) and basic amino acids (bottom), and the pathways for biosynthesis of histidine and aromatic amino acids (top right). It is interesting to note that the so-called essential amino acids that cannot be synthesized in human and other organisms generally appear in these extensions. Furthermore, the bottom extension of basic amino acids appears to be most divergent containing multiple pathways for lysine biosynthesis and multiple gene sets for arginine biosynthesis.

Modules complete in this genome
  Valine/isoleucine biosynthesis, pyruvate => valine / 2-oxobutanoate => isoleucine (M00019)
  Serine biosynthesis, glycerate-3P => serine (M00020)
  Cysteine biosynthesis, serine => cysteine (M00021)
  Shikimate pathway, phosphoenolpyruvate + erythrose-4P => chorismate (M00022)
  Tryptophan biosynthesis, chorismate => tryptophan (M00023)
  Histidine biosynthesis, PRPP => histidine (M00026)
  Ornithine biosynthesis, glutamate => ornithine (M00028)
  Citrate cycle, first carbon oxidation, oxaloacetate => 2-oxoglutarate (M00010)
  Glycolysis, core module involving three-carbon compounds (M00002)
  PRPP biosynthesis, ribose-5P => PRPP (M00005)
  Pentose phosphate pathway, non-oxidative phase, fructose-6P => ribose-5P (M00007)
  Proline biosynthesis, glutamate => proline (M00015)
  Lysine biosynthesis, succinyl-DAP pathway, aspartate => lysine (M00016)
  Threonine biosynthesis, aspartate => homoserine => threonine (M00018)
  Isoleucine biosynthesis, threonine => 2-oxobutanoate => isoleucine (M00570)
  Leucine biosynthesis, 2-oxoisovalerate => 2-oxoisocaproate (M00432)
  Arginine biosynthesis, ornithine => arginine (M00844)
